ecModel_batch (SysBioChalmers/EnzymeConstrained_humanModels): Galactose metabolism
Organism: Homo sapiens
50 reactions and 21 genes.

1. (arm) (arm_HMR_4303)
   H2O + sucrose -> pmet_HMR_4303  (extracellular)
   Genes: GAA or GANC

2. (No1) (HMR_4303No1)
   3.2873e-07 prot_P10253 + pmet_HMR_4303 -> fructose + glucose  (extracellular)
   Genes: GAA

3. (No2) (HMR_4303No2)
   3.2873e-07 prot_Q8TET4 + pmet_HMR_4303 -> fructose + glucose  (extracellular)
   Genes: GANC

4. (arm) (arm_HMR_4416)
   galactosylglycerol + H2O -> pmet_HMR_4416  (extracellular)
   Genes: GLA or GLB1 or RPL36A

5. (No1) (HMR_4416No1)
   pmet_HMR_4416 + 2.7778e-11 prot_P06280 -> galactose + glycerol  (extracellular)
   Genes: GLA

6. (No2) (HMR_4416No2)
   pmet_HMR_4416 + 1.9069e-06 prot_P16278 -> galactose + glycerol  (extracellular)
   Genes: GLB1

7. (No3) (HMR_4416No3)
   pmet_HMR_4416 + 2.7778e-11 prot_P83881 -> galactose + glycerol  (extracellular)
   Genes: RPL36A

8. (arm) (arm_HMR_7674)
   glucose + UDP-galactose -> pmet_HMR_7674  (Golgi apparatus)
   Genes: B4GALT1 or B4GALT2

9. (No1) (HMR_7674No1)
   pmet_HMR_7674 [Golgi apparatus] + 5.4616e-08 prot_P15291 [extracellular] -> H+ [Golgi apparatus] + lactose [Golgi apparatus] + UDP [Golgi apparatus]
   Genes: B4GALT1

10. (No2) (HMR_7674No2)
   pmet_HMR_7674 [Golgi apparatus] + 5.4616e-08 prot_O60909 [extracellular] -> H+ [Golgi apparatus] + lactose [Golgi apparatus] + UDP [Golgi apparatus]
   Genes: B4GALT2

11. (No1) (HMR_8761No1)
   ATP [cytosol] + D-tagatose [cytosol] + 2.5025e-05 prot_P50053 [extracellular] -> ADP [cytosol] + D-tagatose-6-phosphate [cytosol] + H+ [cytosol]
   Genes: KHK

12. (arm) (arm_HMR_4775)
   D-tagatose-6-phosphate + ITP -> pmet_HMR_4775  (cytosol)
   Genes: PFKP or PFKL or PFKM

13. (No1) (HMR_4775No1)
   7.7809e-07 prot_Q01813 [extracellular] + pmet_HMR_4775 [cytosol] -> H+ [cytosol] + IDP [cytosol] + tagatose-1,6-bisphosphate [cytosol]
   Genes: PFKP

14. (reversible) (arm) (arm_HMR_4775_REV)
   H+ + IDP + tagatose-1,6-bisphosphate -> pmet_HMR_4775_REV  (cytosol)
   Genes: PFKP or PFKL or PFKM

15. (reversible) (No1) (HMR_4775_REVNo1)
   7.7809e-07 prot_Q01813 [extracellular] + pmet_HMR_4775_REV [cytosol] -> D-tagatose-6-phosphate [cytosol] + ITP [cytosol]
   Genes: PFKP

16. (arm) (arm_HMR_8762)
   D-tagatose-6-phosphate -> pmet_HMR_8762  (cytosol)
   Genes: ALDOC or ALDOA or LOC112694756

17. (No1) (HMR_8762No1)
   4.6529e-06 prot_P09972 [extracellular] + pmet_HMR_8762 [cytosol] -> DHAP [cytosol] + glyceraldehyde [cytosol]
   Genes: ALDOC

18. (reversible) (arm) (arm_HMR_8762_REV)
   DHAP + glyceraldehyde -> pmet_HMR_8762_REV  (cytosol)
   Genes: ALDOC or ALDOA or LOC112694756

19. (reversible) (No1) (HMR_8762_REVNo1)
   4.6529e-06 prot_P09972 [extracellular] + pmet_HMR_8762_REV [cytosol] -> D-tagatose-6-phosphate [cytosol]
   Genes: ALDOC

20. (reversible) (arm) (arm_HMR_4774_REV)
   CTP + D-tagatose-6-phosphate -> pmet_HMR_4774_REV  (cytosol)
   Genes: PFKP or PFKL or PFKM

21. (reversible) (No1) (HMR_4774_REVNo1)
   7.7809e-07 prot_Q01813 [extracellular] + pmet_HMR_4774_REV [cytosol] -> CDP [cytosol] + H+ [cytosol] + tagatose-1,6-bisphosphate [cytosol]
   Genes: PFKP

22. (arm) (arm_HMR_4774)
   CDP + H+ + tagatose-1,6-bisphosphate -> pmet_HMR_4774  (cytosol)
   Genes: PFKP or PFKL or PFKM

23. (No1) (HMR_4774No1)
   7.7809e-07 prot_Q01813 [extracellular] + pmet_HMR_4774 [cytosol] -> CTP [cytosol] + D-tagatose-6-phosphate [cytosol]
   Genes: PFKP

24. (No2) (HMR_4774No2)
   7.7809e-07 prot_P17858 [extracellular] + pmet_HMR_4774 [cytosol] -> CTP [cytosol] + D-tagatose-6-phosphate [cytosol]
   Genes: PFKL

25. (No3) (HMR_4774No3)
   7.7809e-07 prot_P08237 [extracellular] + pmet_HMR_4774 [cytosol] -> CTP [cytosol] + D-tagatose-6-phosphate [cytosol]
   Genes: PFKM

26. (reversible) (No2) (HMR_4774_REVNo2)
   7.7809e-07 prot_P17858 [extracellular] + pmet_HMR_4774_REV [cytosol] -> CDP [cytosol] + H+ [cytosol] + tagatose-1,6-bisphosphate [cytosol]
   Genes: PFKL

27. (reversible) (No3) (HMR_4774_REVNo3)
   7.7809e-07 prot_P08237 [extracellular] + pmet_HMR_4774_REV [cytosol] -> CDP [cytosol] + H+ [cytosol] + tagatose-1,6-bisphosphate [cytosol]
   Genes: PFKM

28. (reversible) (No2) (HMR_8762_REVNo2)
   4.6529e-06 prot_P04075 [extracellular] + pmet_HMR_8762_REV [cytosol] -> D-tagatose-6-phosphate [cytosol]
   Genes: ALDOA

29. (No2) (HMR_8762No2)
   4.6529e-06 prot_P04075 [extracellular] + pmet_HMR_8762 [cytosol] -> DHAP [cytosol] + glyceraldehyde [cytosol]
   Genes: ALDOA

30. (reversible) (No2) (HMR_4775_REVNo2)
   7.7809e-07 prot_P17858 [extracellular] + pmet_HMR_4775_REV [cytosol] -> D-tagatose-6-phosphate [cytosol] + ITP [cytosol]
   Genes: PFKL

31. (reversible) (No3) (HMR_4775_REVNo3)
   7.7809e-07 prot_P08237 [extracellular] + pmet_HMR_4775_REV [cytosol] -> D-tagatose-6-phosphate [cytosol] + ITP [cytosol]
   Genes: PFKM

32. (No2) (HMR_4775No2)
   7.7809e-07 prot_P17858 [extracellular] + pmet_HMR_4775 [cytosol] -> H+ [cytosol] + IDP [cytosol] + tagatose-1,6-bisphosphate [cytosol]
   Genes: PFKL

33. (No3) (HMR_4775No3)
   7.7809e-07 prot_P08237 [extracellular] + pmet_HMR_4775 [cytosol] -> H+ [cytosol] + IDP [cytosol] + tagatose-1,6-bisphosphate [cytosol]
   Genes: PFKM

34. Ketohexokinase (D-Tagatose) (No1) (KHK3No1)
   ATP [cytosol] + D-tagatose [cytosol] + 2.5025e-05 prot_P50053 [extracellular] -> ADP [cytosol] + H+ [cytosol] + D-Tagatose 1-Phosphate [cytosol]
   Genes: KHK

35. (No1) (HMR_3944No1)
   glucose-1-phosphate [cytosol] + H+ [cytosol] + UTP [cytosol] + 2.9728e-06 prot_Q16851 [extracellular] -> PPi [cytosol] + UDP-glucose [cytosol]
   Genes: UGP2

36. (No1) (HMR_4132No1)
   galactose-1-phosphate [cytosol] + UDP-glucose [cytosol] + 2.8345e-06 prot_P07902 [extracellular] -> glucose-1-phosphate [cytosol] + UDP-galactose [cytosol]
   Genes: GALT

37. (No1) (HMR_4131No1)
   glucose-1-phosphate [cytosol] + UDP-galactose [cytosol] + 9.8155e-07 prot_P07902 [extracellular] -> alpha-D-galactose-1-phosphate [cytosol] + UDP-glucose [cytosol]
   Genes: GALT

38. (No1) (HMR_8767No1)
   alpha-D-galactose-1-phosphate [cytosol] + H+ [cytosol] + UTP [cytosol] + 2.8345e-06 prot_P07902 [extracellular] -> PPi [cytosol] + UDP-galactose [cytosol]
   Genes: GALT

39. (No1) (HMR_4128No1)
   UDP-galactose [cytosol] + 4.4587e-09 prot_Q14376 [extracellular] -> UDP-glucose [cytosol]
   Genes: GALE

40. (reversible) (No1) (HMR_4128_REVNo1)
   UDP-glucose [cytosol] + 4.4587e-09 prot_Q14376 [extracellular] -> UDP-galactose [cytosol]
   Genes: GALE

41. (reversible) (No1) (HMR_4131_REVNo1)
   alpha-D-galactose-1-phosphate [cytosol] + UDP-glucose [cytosol] + 2.8345e-06 prot_P07902 [extracellular] -> glucose-1-phosphate [cytosol] + UDP-galactose [cytosol]
   Genes: GALT

42. (arm) (arm_HMR_4130)
   ATP + galactose -> pmet_HMR_4130  (cytosol)
   Genes: GALK1 or GALK2

43. (No1) (HMR_4130No1)
   pmet_HMR_4130 [cytosol] + 3.1928e-05 prot_P51570 [extracellular] -> ADP [cytosol] + alpha-D-galactose-1-phosphate [cytosol] + H+ [cytosol]
   Genes: GALK1

44. (No2) (HMR_4130No2)
   pmet_HMR_4130 [cytosol] + 0.00011111 prot_Q01415 [extracellular] -> ADP [cytosol] + alpha-D-galactose-1-phosphate [cytosol] + H+ [cytosol]
   Genes: GALK2

45. (arm) (arm_HMR_4414)
   ATP + galactose -> pmet_HMR_4414  (cytosol)
   Genes: GALK1 or GALK2 or FAM227B

46. (No1) (HMR_4414No1)
   3.1928e-05 prot_P51570 [extracellular] + pmet_HMR_4414 [cytosol] -> ADP [cytosol] + galactose-1-phosphate [cytosol] + H+ [cytosol]
   Genes: GALK1

47. (No2) (HMR_4414No2)
   0.00011111 prot_Q01415 [extracellular] + pmet_HMR_4414 [cytosol] -> ADP [cytosol] + galactose-1-phosphate [cytosol] + H+ [cytosol]
   Genes: GALK2

48. (No3) (HMR_4414No3)
   pmet_HMR_4414 [cytosol] + 3.1928e-05 prot_Q96M60 [extracellular] -> ADP [cytosol] + galactose-1-phosphate [cytosol] + H+ [cytosol]
   Genes: FAM227B

49. (No1) (HMR_8766No1)
   galactose [cytosol] + H+ [cytosol] + NADPH [cytosol] + 1.9425e-06 prot_P15121 [extracellular] -> galactitol [cytosol] + NADP+ [cytosol]
   Genes: AKR1B1

50. (reversible) (No1) (HMR_8766_REVNo1)
   galactitol [cytosol] + NADP+ [cytosol] + 1.9425e-06 prot_P15121 [extracellular] -> galactose [cytosol] + H+ [cytosol] + NADPH [cytosol]
   Genes: AKR1B1

Genes: UGP2, GALE, GALK1, GALK2, GALT, GAA, GANC, FAM227B, GLA, GLB1, RPL36A, PFKP, PFKL, PFKM, B4GALT1, B4GALT2, KHK, ALDOC, ALDOA, LOC112694756, AKR1B1